AGORA2 Acinetobacter baumannii AB 2009 04 02 7: Transport, periplasmatic (part 1 of 2)
Organism: Acinetobacter baumannii AB 2009 04 02 7
307 reactions.

reaction | equation | compartment | EC | gene rule | PMID
2-Hydroxyphenylacetate diffusion extracellular to periplasm | 2-Hydroxyphenylacetate [extracellular space] ⇌ 2-Hydroxyphenylacetate [periplasm] | several | - | - | -
2-Hydroxyphenylacetate transport in via proton symport reversible, periplasmatic | 2-Hydroxyphenylacetate [periplasm] + H+ [periplasm] ⇌ 2-Hydroxyphenylacetate [cytosol] + H+ [cytosol] | several | - | - | -
4-Aminobutanoate diffusion extracellular to periplasm | 4-Aminobutanoate [extracellular space] ⇌ 4-Aminobutanoate [periplasm] | several | - | - | -
Transport of 4-Aminobutyrate  via Proton Symport, Reversible, periplasmatic | 4-Aminobutanoate [periplasm] + H+ [periplasm] ⇌ 4-Aminobutanoate [cytosol] + H+ [cytosol] | several | - | - | -
4-hydroxyphenylacetate diffusion extracellular to periplasm | 4-hydroxyphenylacetate [extracellular space] ⇌ 4-hydroxyphenylacetate [periplasm] | several | - | - | -
hydroxyphenylacetate transport in via proton symporter, periplasmatic | 4-hydroxyphenylacetate [periplasm] + H+ [periplasm] ⇌ 4-hydroxyphenylacetate [cytosol] + H+ [cytosol] | several | - | - | -
7-Aminoclonazepam diffusion extracellular to periplasm | 7-Aminoclonazepam [extracellular space] ⇌ 7-Aminoclonazepam [periplasm] | several | - | - | -
7-Aminoclonazepam transport, reversible, hypothetical reaction, periplasmatic | 7-Aminoclonazepam [periplasm] ⇌ 7-Aminoclonazepam [cytosol] | several | - | - | -
acetoacetate diffusion extracellular to periplasm | Acetoacetate [extracellular space] ⇌ Acetoacetate [periplasm] | several | - | - | -
Acetoacetate Transport via Proton Symport, periplasmatic | Acetoacetate [periplasm] + H+ [periplasm] ⇌ Acetoacetate [cytosol] + H+ [cytosol] | several | - | - | -
acetaldehyde diffusion extracellular to periplasm | Acetaldehyde [extracellular space] ⇌ Acetaldehyde [periplasm] | several | - | - | -
Acetaldehyde Reversible Transport, periplasmatic | Acetaldehyde [periplasm] ⇌ Acetaldehyde [cytosol] | several | - | - | -
N-acetyl-D-glucosamine diffusion extracellular to periplasm | N-acetyl-D-glucosamine [extracellular space] ⇌ N-acetyl-D-glucosamine [periplasm] | several | - | - | -
N-Acetyl-D-glucosamine transport via PEP:Pyr PTS, periplasmatic | N-acetyl-D-glucosamine [periplasm] + Phosphoenolpyruvate [cytosol] → N-acetyl-D-glucosamine 6-phosphate(2-) [cytosol] + Pyruvate [cytosol] | several | - | - | -
acetate diffusion extracellular to periplasm | Acetate [extracellular space] ⇌ Acetate [periplasm] | several | - | - | -
acetate transporter, periplasmatic | Acetate [periplasm] ⇌ Acetate [cytosol] | several | - | - | -
Adenine diffusion extracellular to periplasm | Adenine [extracellular space] ⇌ Adenine [periplasm] | several | - | - | -
Adenosylcobalamin diffusion extracellular to periplasm | Adenosylcobalamin [extracellular space] ⇌ Adenosylcobalamin [periplasm] | several | - | - | -
Adenosylcobalamin transport via ABC system, periplasmatic | Adenosylcobalamin [periplasm] + ATP [cytosol] + H2O [cytosol] → Adenosylcobalamin [cytosol] + ADP [cytosol] + H+ [cytosol] + phosphate [cytosol] | several | - | - | -
2-Oxoglutarate diffusion extracellular to periplasm | 2-Oxoglutarate [extracellular space] ⇌ 2-Oxoglutarate [periplasm] | several | - | - | -
2-oxoglutarate reversible transport via symport, periplasmatic | 2-Oxoglutarate [periplasm] + H+ [periplasm] ⇌ 2-Oxoglutarate [cytosol] + H+ [cytosol] | several | - | - | -
L-alanyl-L-aspartate diffusion extracellular to periplasm | L-alanyl-L-aspartate [extracellular space] ⇌ L-alanyl-L-aspartate [periplasm] | several | - | - | -
L-alanyl-L-aspartate transport via ABC system, periplasmatic | L-alanyl-L-aspartate [periplasm] + ATP [cytosol] + H2O [cytosol] → ADP [cytosol] + L-alanyl-L-aspartate [cytosol] + H+ [cytosol] + phosphate [cytosol] | several | - | - | -
L-alanyl-L-glutamine diffusion extracellular to periplasm | L-alanyl-L-glutamine [extracellular space] ⇌ L-alanyl-L-glutamine [periplasm] | several | - | - | -
L-alanyl-L-glutamine transport via ABC system, periplasmatic | L-alanyl-L-glutamine [periplasm] + ATP [cytosol] + H2O [cytosol] → ADP [cytosol] + L-alanyl-L-glutamine [cytosol] + H+ [cytosol] + phosphate [cytosol] | several | - | - | -
L-alanyl-L-glutamate diffusion extracellular to periplasm | L-alanyl-L-glutamate [extracellular space] ⇌ L-alanyl-L-glutamate [periplasm] | several | - | - | -
L-alanyl-L-glutamate transport via ABC system, periplasmatic | L-alanyl-L-glutamate [periplasm] + ATP [cytosol] + H2O [cytosol] → ADP [cytosol] + L-alanyl-L-glutamate [cytosol] + H+ [cytosol] + phosphate [cytosol] | several | - | - | -
L-alanylglycine diffusion extracellular to periplasm | L-alanylglycine [extracellular space] ⇌ L-alanylglycine [periplasm] | several | - | - | -
L-alanylglycine transport via ABC system, periplasmatic | L-alanylglycine [periplasm] + ATP [cytosol] + H2O [cytosol] → ADP [cytosol] + L-alanylglycine [cytosol] + H+ [cytosol] + phosphate [cytosol] | several | - | - | -
L-alanyl-L-histidine diffusion extracellular to periplasm | L-alanyl-L-histidine [extracellular space] ⇌ L-alanyl-L-histidine [periplasm] | several | - | - | -
L-alanyl-L-histidine transport via ABC system, periplasmatic | L-alanyl-L-histidine [periplasm] + ATP [cytosol] + H2O [cytosol] → ADP [cytosol] + L-alanyl-L-histidine [cytosol] + H+ [cytosol] + phosphate [cytosol] | several | - | - | -
L-alanyl-L-leucine diffusion extracellular to periplasm | L-alanyl-L-leucine [extracellular space] ⇌ L-alanyl-L-leucine [periplasm] | several | - | - | -
L-alanyl-L-leucine transport via ABC system, periplasmatic | L-alanyl-L-leucine [periplasm] + ATP [cytosol] + H2O [cytosol] → ADP [cytosol] + L-alanyl-L-leucine [cytosol] + H+ [cytosol] + phosphate [cytosol] | several | - | - | -
L-alanyl-L-threonine diffusion extracellular to periplasm | L-alanyl-L-threonine [extracellular space] ⇌ L-alanyl-L-threonine [periplasm] | several | - | - | -
L-alanyl-L-threonine transport via ABC system, periplasmatic | L-alanyl-L-threonine [periplasm] + ATP [cytosol] + H2O [cytosol] → ADP [cytosol] + L-alanyl-L-threonine [cytosol] + H+ [cytosol] + phosphate [cytosol] | several | - | - | -
D-alanine diffusion extracellular to periplasm | D-alanine [extracellular space] ⇌ D-alanine [periplasm] | several | - | - | -
D-Alanine Transport via Proton Symport, periplasmatic | D-alanine [periplasm] + H+ [periplasm] ⇌ D-alanine [cytosol] + H+ [cytosol] | several | - | - | -
L-alanine diffusion extracellular to periplasm | L-alanine [extracellular space] ⇌ L-alanine [periplasm] | several | - | - | -
Transport of Alanine via Pat4, periplasmatic | L-alanine [periplasm] ⇌ L-alanine [cytosol] | several | - | - | -
L-alanine transport in via proton symport, periplasmatic | L-alanine [periplasm] + H+ [periplasm] → L-alanine [cytosol] + H+ [cytosol] | several | - | - | -
Alanine-Sodium Symporter, periplasmatic | L-alanine [periplasm] + Sodium [periplasm] → L-alanine [cytosol] + Sodium [cytosol] | several | - | - | -
Allantoin diffusion extracellular to periplasm | Allantoin [extracellular space] ⇌ Allantoin [periplasm] | several | - | - | -
Allatoin transport in via proton symport, periplasmatic | Allantoin [periplasm] + H+ [periplasm] ⇌ Allantoin [cytosol] + H+ [cytosol] | several | - | - | -
7-Amino Nitrozepam diffusion extracellular to periplasm | 7-Amino Nitrozepam [extracellular space] ⇌ 7-Amino Nitrozepam [periplasm] | several | - | - | -
7-Amino Nitrozepam transport, reversible, hypothetical reaction, periplasmatic | 7-Amino Nitrozepam [periplasm] ⇌ 7-Amino Nitrozepam [cytosol] | several | - | - | -
Arbutin diffusion extracellular to periplasm | Arbutin [extracellular space] ⇌ Arbutin [periplasm] | several | - | - | -
arbutin transport via PEP:Pyr PTS, periplasmatic | Arbutin [periplasm] + Phosphoenolpyruvate [cytosol] → Arbutin 6-phosphate [cytosol] + Pyruvate [cytosol] | several | - | - | -
L-arginine diffusion extracellular to periplasm | L-arginine [extracellular space] ⇌ L-arginine [periplasm] | several | - | - | -
L arginine transport in via proton symport, periplasmatic | L-arginine [periplasm] + H+ [periplasm] → L-arginine [cytosol] + H+ [cytosol] | several | - | - | -
Y+Lat2 Utilized Transport, periplasmatic | L-arginine [periplasm] + Ornithine [cytosol] ⇌ L-arginine [cytosol] + Ornithine [periplasm] | several | - | - | -
ornithine transport via ABC system, periplasmatic | ATP [cytosol] + H2O [cytosol] + Ornithine [periplasm] → ADP [cytosol] + H+ [cytosol] + Ornithine [cytosol] + phosphate [cytosol] | several | 3.6.3.21 | - | -
Ornithine diffusion extracellular to periplasm | Ornithine [extracellular space] ⇌ Ornithine [periplasm] | several | - | - | -
L-aspartate diffusion extracellular to periplasm | L-aspartate [extracellular space] ⇌ L-aspartate [periplasm] | several | - | - | -
L-aspartate transport via ABC system, periplasmatic | L-aspartate [periplasm] + ATP [cytosol] + H2O [cytosol] → ADP [cytosol] + L-aspartate [cytosol] + H+ [cytosol] + phosphate [cytosol] | several | 3.6.3.21 | - | -
L-aspartate reversible transport via proton symport, periplasmatic | L-aspartate [periplasm] + H+ [periplasm] ⇌ L-aspartate [cytosol] + H+ [cytosol] | several | - | - | -
Aspartate transport via proton symport (2 H) irreversible, periplasmatic | L-aspartate [periplasm] + 2 H+ [periplasm] → L-aspartate [cytosol] + 2 H+ [cytosol] | several | - | - | -
(R)-3-hydroxybutyrate diffusion extracellular to periplasm | (R)-3-hydroxybutyrate [extracellular space] ⇌ (R)-3-hydroxybutyrate [periplasm] | several | - | - | -
Transport of (R)-3-hydroxybutanoate [extraorganism-cytosol](passive), periplasmatic | (R)-3-hydroxybutyrate [periplasm] ⇌ (R)-3-hydroxybutyrate [cytosol] | several | - | - | -
butanesulfonate diffusion extracellular to periplasm | butanesulfonate [extracellular space] ⇌ butanesulfonate [periplasm] | several | - | - | -
butanesulfonate transport via ABC system, periplasmatic | ATP [cytosol] + butanesulfonate [periplasm] + H2O [cytosol] → ADP [cytosol] + butanesulfonate [cytosol] + H+ [cytosol] + phosphate [cytosol] | several | - | - | -
butyrate diffusion extracellular to periplasm | Butyrate [extracellular space] ⇌ Butyrate [periplasm] | several | - | - | -
Butyrate Transport via Proton Symport, Reversible, periplasmatic | Butyrate [periplasm] + H+ [periplasm] ⇌ Butyrate [cytosol] + H+ [cytosol] | several | - | - | -
calcium(2+) diffusion extracellular to periplasm | calcium(2+) [extracellular space] ⇌ calcium(2+) [periplasm] | several | 3.6.3.8 | - | -
Calcium transport via proton antiport, irreversible, periplasmatic | calcium(2+) [periplasm] + H+ [cytosol] → calcium(2+) [cytosol] + H+ [periplasm] | several | - | - | -
Cob(I)alamin diffusion extracellular to periplasm | Cob(I)alamin [extracellular space] ⇌ Cob(I)alamin [periplasm] | several | - | - | -
Cob(1)alamin transport via ABC system, periplasmatic | ATP [cytosol] + Cob(I)alamin [periplasm] + H2O [cytosol] → ADP [cytosol] + Cob(I)alamin [cytosol] + H+ [cytosol] + phosphate [cytosol] | several | 3.6.3.33 | - | -
Cob(II)alamin diffusion extracellular to periplasm | Cob(II)alamin [extracellular space] ⇌ Cob(II)alamin [periplasm] | several | - | - | -
Cob(II)alamin transport via ABC system, periplasmatic | ATP [cytosol] + Cob(II)alamin [periplasm] + H2O [cytosol] → ADP [cytosol] + Cob(II)alamin [cytosol] + H+ [cytosol] + phosphate [cytosol] | several | - | - | -
cadmium transport out via ABC system, periplasmatic | ATP [cytosol] + Cadmium [cytosol] + H2O [cytosol] → ADP [cytosol] + Cadmium [periplasm] + H+ [cytosol] + phosphate [cytosol] | several | - | - | -
cadmium transport out via antiport, reversible, periplasmatic | Cadmium [cytosol] + H+ [periplasm] + potassium [periplasm] ⇌ Cadmium [periplasm] + H+ [cytosol] + potassium [cytosol] | several | - | - | -
Cadmium diffusion extracellular to periplasm | Cadmium [extracellular space] ⇌ Cadmium [periplasm] | several | - | - | -
potassium transport via uniport reversible (facilitated diffusion), periplasmatic | potassium [periplasm] ⇌ potassium [cytosol] | several | - | - | -
potassium proton antiporter irreversible, periplasmatic | H+ [periplasm] + potassium [cytosol] → H+ [cytosol] + potassium [periplasm] | several | - | - | -
potassium diffusion extracellular to periplasm | potassium [extracellular space] ⇌ potassium [periplasm] | several | - | - | -
ZN2t4, periplasmatic | H+ [periplasm] + potassium [periplasm] + Zinc [cytosol] ⇌ H+ [cytosol] + potassium [cytosol] + Zinc [periplasm] | several | - | - | -
Zinc diffusion extracellular to periplasm | Zinc [extracellular space] ⇌ Zinc [periplasm] | several | - | - | -
zinc transport via ABC system, periplasmatic | ATP [cytosol] + H2O [cytosol] + Zinc [periplasm] → ADP [cytosol] + H+ [cytosol] + phosphate [cytosol] + Zinc [cytosol] | several | 3.6.3.5 | - | -
L-cysteinylglycine diffusion extracellular to periplasm | L-cysteinylglycine [extracellular space] ⇌ L-cysteinylglycine [periplasm] | several | - | - | -
L-cysteinylglycine transport via ABC system, periplasmatic | ATP [cytosol] + L-cysteinylglycine [periplasm] + H2O [cytosol] → ADP [cytosol] + L-cysteinylglycine [cytosol] + H+ [cytosol] + phosphate [cytosol] | several | - | - | -
Chloramphenicol diffusion extracellular to periplasm | Chloramphenicol [extracellular space] ⇌ Chloramphenicol [periplasm] | several | - | - | -
Chloramphenicol transport, reversible, hypothetical reaction, periplasmatic | Chloramphenicol [periplasm] ⇌ Chloramphenicol [cytosol] | several | - | - | -
Choline diffusion extracellular to periplasm | Choline [extracellular space] ⇌ Choline [periplasm] | several | - | - | -
choline transport via proton symport, reversible, periplasmatic | Choline [periplasm] + H+ [periplasm] ⇌ Choline [cytosol] + H+ [cytosol] | several | - | - | -
Citrate diffusion extracellular to periplasm | Citrate [extracellular space] ⇌ Citrate [periplasm] | several | - | - | -
iron (III) dicitrate transport via ABC system, periplasmatic | ATP [cytosol] + 2 Citrate [periplasm] + Fe3+ [periplasm] + H2O [cytosol] → ADP [cytosol] + 2 Citrate [cytosol] + Fe3+ [cytosol] + H+ [cytosol] + phosphate [cytosol] | several | - | - | -
Chloride diffusion extracellular to periplasm | Chloride [extracellular space] ⇌ Chloride [periplasm] | several | - | - | -
Major Facilitator(MFS) TCDB:2.A.1.14.6, periplasmatic | Chloride [periplasm] ⇌ Chloride [cytosol] | several | - | - | -
carbon dioxide diffusion extracellular to periplasm | CO2 [extracellular space] ⇌ CO2 [periplasm] | several | - | - | -
CO2 Transporter via Diffusion, periplasmatic | CO2 [periplasm] ⇌ CO2 [cytosol] | several | - | - | -
Co2+ diffusion extracellular to periplasm | Co2+ [extracellular space] ⇌ Co2+ [periplasm] | several | - | - | -
cobalt transport in/out via permease (no H+), periplasmatic | Co2+ [cytosol] ⇌ Co2+ [periplasm] | several | - | - | -
cytosine diffusion extracellular to periplasm | cytosine [extracellular space] ⇌ cytosine [periplasm] | several | - | - | -
cytosine transport in via proton symport, periplasmatic | cytosine [periplasm] + H+ [periplasm] → cytosine [cytosol] + H+ [cytosol] | several | - | - | -
Cu2+ diffusion extracellular to periplasm | Cu2+ [extracellular space] ⇌ Cu2+ [periplasm] | several | - | - | -
Copper transport via ABC system, periplasmatic | ATP [cytosol] + Cu2+ [periplasm] + H2O [cytosol] → ADP [cytosol] + Cu2+ [cytosol] + H+ [cytosol] + phosphate [cytosol] | several | - | - | -
Copper export via ATPase, periplasmatic | ATP [cytosol] + Cu2+ [cytosol] + H2O [cytosol] → ADP [cytosol] + Cu2+ [periplasm] + H+ [cytosol] + phosphate [cytosol] | several | - | - | -
Cyanate diffusion extracellular to periplasm | Cyanate [extracellular space] ⇌ Cyanate [periplasm] | several | - | - | -
Cyanate transport via proton symport, periplasmatic | Cyanate [periplasm] + H+ [periplasm] → Cyanate [cytosol] + H+ [cytosol] | several | - | - | -
Clonazepam diffusion extracellular to periplasm | Clonazepam [extracellular space] ⇌ Clonazepam [periplasm] | several | - | - | -
Clonazepam transport, reversible, hypothetical reaction, periplasmatic | Clonazepam [periplasm] ⇌ Clonazepam [cytosol] | several | - | - | -
ethanesulfonate diffusion extracellular to periplasm | ethanesulfonate [extracellular space] ⇌ ethanesulfonate [periplasm] | several | - | - | -
ethanesulfonate transport via ABC system, periplasmatic | ATP [cytosol] + ethanesulfonate [periplasm] + H2O [cytosol] → ADP [cytosol] + ethanesulfonate [cytosol] + H+ [cytosol] + phosphate [cytosol] | several | - | - | -
ethanol diffusion extracellular to periplasm | Ethanol [extracellular space] ⇌ Ethanol [periplasm] | several | - | - | -
ethanol reversible transport via proton symport, periplasmatic | Ethanol [periplasm] + H+ [periplasm] ⇌ Ethanol [cytosol] + H+ [cytosol] | several | - | - | -
Fe2+ diffusion extracellular to periplasm | Fe2+ [extracellular space] ⇌ Fe2+ [periplasm] | several | - | - | -
iron (II) transport via ABC system, periplasmatic | ATP [cytosol] + Fe2+ [periplasm] + H2O [cytosol] → ADP [cytosol] + Fe2+ [cytosol] + H+ [cytosol] + phosphate [cytosol] | several | - | - | -
Fe3+ diffusion extracellular to periplasm | Fe3+ [extracellular space] ⇌ Fe3+ [periplasm] | several | - | - | -
iron (III) transport via ABC system, periplasmatic | ATP [cytosol] + Fe3+ [periplasm] + H2O [cytosol] → ADP [cytosol] + Fe3+ [cytosol] + H+ [cytosol] + phosphate [cytosol] | several | 3.6.3.30 | - | -
Ferrichrome diffusion extracellular to periplasm | Ferrichrome [extracellular space] ⇌ Ferrichrome [periplasm] | several | - | - | -
Ferrichrome transport via ABC module, periplasmatic | ATP [cytosol] + Ferrichrome [periplasm] + H2O [cytosol] → ADP [cytosol] + Ferrichrome [cytosol] + H+ [cytosol] + phosphate [cytosol] | several | 3.6.3.34 | - | -
D-Fructose diffusion extracellular to periplasm | D-Fructose [extracellular space] ⇌ D-Fructose [periplasm] | several | - | - | -
D-fructose transport via PEP:Pyr PTS, periplasmatic | D-Fructose [periplasm] + Phosphoenolpyruvate [cytosol] → D-Fructose 1-phosphate [cytosol] + Pyruvate [cytosol] | several | - | - | -
Fumarate diffusion extracellular to periplasm | Fumarate [extracellular space] ⇌ Fumarate [periplasm] | several | - | - | -
Fumarate transport via proton symport (2 H), periplasmatic | Fumarate [periplasm] + 2 H+ [periplasm] → Fumarate [cytosol] + 2 H+ [cytosol] | several | - | - | -
Fumarate transport via diffusion, periplasmatic | Fumarate [cytosol] ⇌ Fumarate [periplasm] | several | - | - | -
D-Galactonate diffusion extracellular to periplasm | D-Galactonate [extracellular space] ⇌ D-Galactonate [periplasm] | several | - | - | -
D-galactonate transport via proton symport, reversible, periplasmatic | D-Galactonate [periplasm] + H+ [periplasm] ⇌ D-Galactonate [cytosol] + H+ [cytosol] | several | - | - | -
galactitol diffusion extracellular to periplasm | galactitol [extracellular space] ⇌ galactitol [periplasm] | several | - | - | -
Galactitol transport via PEP:Pyr PTS, periplasmatic | galactitol [periplasm] + Phosphoenolpyruvate [cytosol] → Galactitol 1-phosphate [cytosol] + Pyruvate [cytosol] | several | - | - | -
D-Glucosamine diffusion extracellular to periplasm | D-Glucosamine [extracellular space] ⇌ D-Glucosamine [periplasm] | several | - | - | -
D-glucosamine transport via PEP:Pyr PTS, periplasmatic | D-Glucosamine [periplasm] + Phosphoenolpyruvate [cytosol] → D-Glucosamine 6-phosphate [cytosol] + Pyruvate [cytosol] | several | - | - | -
glycolaldehyde diffusion extracellular to periplasm | glycolaldehyde [extracellular space] ⇌ glycolaldehyde [periplasm] | several | - | - | -
Glycoaldehydye reversible transport, periplasmatic | glycolaldehyde [periplasm] ⇌ glycolaldehyde [cytosol] | several | - | - | -
D-gluconate diffusion extracellular to periplasm | D-gluconate [extracellular space] ⇌ D-gluconate [periplasm] | several | - | - | -
D-glucose diffusion extracellular to periplasm | D-glucose [extracellular space] ⇌ D-glucose [periplasm] | several | - | - | -
D-glucose transport via PEP:Pyr PTS, periplasmatic | D-glucose [periplasm] + Phosphoenolpyruvate [cytosol] → D-Glucose 6-phosphate [cytosol] + Pyruvate [cytosol] | several | - | - | -
L-glutamate diffusion extracellular to periplasm | L-glutamate [extracellular space] ⇌ L-glutamate [periplasm] | several | - | - | -
L-glutamate transport via ABC system, periplasmatic | ATP [cytosol] + L-glutamate [periplasm] + H2O [cytosol] → ADP [cytosol] + L-glutamate [cytosol] + H+ [cytosol] + phosphate [cytosol] | several | 3.6.3.21 | - | -
L-glutamate transport via proton symport, reversible, periplasmatic | L-glutamate [periplasm] + H+ [periplasm] ⇌ L-glutamate [cytosol] + H+ [cytosol] | several | - | - | -
Na+/glutamate symport (reversible), periplasmatic | L-glutamate [periplasm] + Sodium [periplasm] ⇌ L-glutamate [cytosol] + Sodium [cytosol] | several | - | - | -
Glycyl-L-asparagine diffusion extracellular to periplasm | Glycyl-L-asparagine [extracellular space] ⇌ Glycyl-L-asparagine [periplasm] | several | - | - | -
Glycyl-L-asparagine transport via ABC system, periplasmatic | ATP [cytosol] + Glycyl-L-asparagine [periplasm] + H2O [cytosol] → ADP [cytosol] + Glycyl-L-asparagine [cytosol] + H+ [cytosol] + phosphate [cytosol] | several | - | - | -
Glycyl-L-aspartate diffusion extracellular to periplasm | Glycyl-L-aspartate [extracellular space] ⇌ Glycyl-L-aspartate [periplasm] | several | - | - | -
Glycyl-L-aspartate transport via ABC system, periplasmatic | ATP [cytosol] + Glycyl-L-aspartate [periplasm] + H2O [cytosol] → ADP [cytosol] + Glycyl-L-aspartate [cytosol] + H+ [cytosol] + phosphate [cytosol] | several | - | - | -
glycine betaine diffusion extracellular to periplasm | glycine betaine [extracellular space] ⇌ glycine betaine [periplasm] | several | - | - | -
Glycine betaine transport via ABC system, periplasmatic | ATP [cytosol] + glycine betaine [periplasm] + H2O [cytosol] → ADP [cytosol] + glycine betaine [cytosol] + H+ [cytosol] + phosphate [cytosol] | several | - | - | -
Glycine betaine transport via proton symport, reversible, periplasmatic | glycine betaine [periplasm] + H+ [periplasm] ⇌ glycine betaine [cytosol] + H+ [cytosol] | several | - | - | -
Gly-Cys diffusion extracellular to periplasm | Gly-Cys [extracellular space] ⇌ Gly-Cys [periplasm] | several | - | - | -
Gly-Cys ABC transporter, periplasmatic | ATP [cytosol] + Gly-Cys [periplasm] + H2O [cytosol] → ADP [cytosol] + Gly-Cys [cytosol] + H+ [cytosol] + phosphate [cytosol] | several | - | - | -
Glycyl-L-glutamine diffusion extracellular to periplasm | Glycyl-L-glutamine [extracellular space] ⇌ Glycyl-L-glutamine [periplasm] | several | - | - | -
Glycyl-L-glutamine transport via ABC system, periplasmatic | ATP [cytosol] + Glycyl-L-glutamine [periplasm] + H2O [cytosol] → ADP [cytosol] + Glycyl-L-glutamine [cytosol] + H+ [cytosol] + phosphate [cytosol] | several | - | - | -
Glycyl-L-glutamate diffusion extracellular to periplasm | Glycyl-L-glutamate [extracellular space] ⇌ Glycyl-L-glutamate [periplasm] | several | - | - | -
Glycyl-L-glutamate transport via ABC system, periplasmatic | ATP [cytosol] + Glycyl-L-glutamate [periplasm] + H2O [cytosol] → ADP [cytosol] + Glycyl-L-glutamate [cytosol] + H+ [cytosol] + phosphate [cytosol] | several | - | - | -
Glycylleucine diffusion extracellular to periplasm | Glycylleucine [extracellular space] ⇌ Glycylleucine [periplasm] | several | - | - | -
Transport of Glycylleucine by the Apical Pept1 Amino Acid Transporters, periplasmatic | Glycylleucine [periplasm] + H+ [periplasm] → Glycylleucine [cytosol] + H+ [cytosol] | several | - | - | -
Glycyl-L-methionine diffusion extracellular to periplasm | Glycyl-L-methionine [extracellular space] ⇌ Glycyl-L-methionine [periplasm] | several | - | - | -
Glycyl-L-methionine transport via ABC system, periplasmatic | ATP [cytosol] + Glycyl-L-methionine [periplasm] + H2O [cytosol] → ADP [cytosol] + Glycyl-L-methionine [cytosol] + H+ [cytosol] + phosphate [cytosol] | several | - | - | -
Glycylphenylalanine diffusion extracellular to periplasm | Glycylphenylalanine [extracellular space] ⇌ Glycylphenylalanine [periplasm] | several | - | - | -
Glycyl-L-phenylalanine transport via ABC system, periplasmatic | ATP [cytosol] + Glycylphenylalanine [periplasm] + H2O [cytosol] → ADP [cytosol] + Glycylphenylalanine [cytosol] + H+ [cytosol] + phosphate [cytosol] | several | - | - | -
Glycylproline diffusion extracellular to periplasm | Glycylproline [extracellular space] ⇌ Glycylproline [periplasm] | several | - | - | -